Fatty acid degradation in Yersinia pestis (strain Pestoides F)
Subsystem of Path2Models BMID000000141510, a genome-scale metabolic model of Yersinia pestis (strain Pestoides F). It holds 32 reactions and 10 genes.
The model assigns no subsystems; reactions are grouped by the KEGG pathway of their KEGG reaction, so a group may be only a fragment of its pathway. Arrows are two-way because the pipeline did not curate directions.

1. Palmitoyl-CoA:oxygen 2-oxidoreductase, EC 1.3.3.6, 1.3.8.7, 1.3.8.8, 1.3.8.9, 1.3.99.-, 1.3.99.13, 1.3.99.3
   H(+) + palmitoyl-CoA + FAD ⇌ H(+) + FADH2 + (E)-hexadec-2-enoyl-CoA  (intracellular)
   Genes: YPDSF_2872
   KEGG R01279

2. (S)-3-Hydroxyhexadecanoyl-CoA hydro-lyase, EC 4.2.1.17, 4.2.1.74
   H2O + (E)-hexadec-2-enoyl-CoA ⇌ (S)-3-hydroxypalmitoyl-CoA  (intracellular)
   Genes: YPDSF_2013 or YPDSF_3386
   KEGG R04738

3. (S)-3-Hydroxyhexadecanoyl-CoA:NAD+ oxidoreductase, EC 1.1.1.211, 1.1.1.35
   H(+) + NADH(2-) + 3-oxopalmitoyl-CoA(4-) ⇌ NAD(+) + (S)-3-hydroxypalmitoyl-CoA  (intracellular)
   Genes: YPDSF_2013 or YPDSF_3386
   KEGG R04737

4. (S)-3-Hydroxybutanoyl-CoA:NAD+ oxidoreductase, EC 1.1.1.157, 1.1.1.211, 1.1.1.35
   H(+) + NADH(2-) + acetoacetyl-CoA(4-) ⇌ (S)-3-hydroxybutanoyl-CoA(4-) + NAD(+)  (intracellular)
   Genes: YPDSF_2013 or YPDSF_3386
   KEGG R01975

5. (S)-3-Hydroxybutanoyl-CoA hydro-lyase, EC 4.2.1.-, 4.2.1.116, 4.2.1.17, 4.2.1.55
   H2O + crotonoyl-CoA(4-) ⇌ (S)-3-hydroxybutanoyl-CoA(4-)  (intracellular)
   Genes: YPDSF_2013 or YPDSF_3386
   KEGG R03026

6. (S)-3-Hydroxybutanoyl-CoA 3-epimerase, EC 5.1.2.3
   (R)-3-hydroxybutanoyl-CoA(4-) ⇌ (S)-3-hydroxybutanoyl-CoA(4-)  (intracellular)
   Genes: YPDSF_2013 or YPDSF_3386
   KEGG R03276

7. (S)-hydroxyhexanoyl-CoA:NAD+ oxidoreductase, EC 1.1.1.211, 1.1.1.35
   H(+) + NADH(2-) + 3-oxohexanoyl-CoA ⇌ (S)-3-hydroxyhexanoyl-CoA + NAD(+)  (intracellular)
   Genes: YPDSF_2013 or YPDSF_3386
   KEGG R04748

8. (S)-Hydroxyhexanoyl-CoA hydro-lyase, EC 4.2.1.-, 4.2.1.17, 4.2.1.74
   H2O + trans-hex-2-enoyl-CoA ⇌ (S)-3-hydroxyhexanoyl-CoA  (intracellular)
   Genes: YPDSF_2013 or YPDSF_3386
   KEGG R04749

9. (S)-hydroxyoctanoyl-CoA:NAD+ oxidoreductase, EC 1.1.1.211, 1.1.1.35
   H(+) + NADH(2-) + 3-oxooctanoyl-CoA ⇌ (S)-3-hydroxyoctanoyl-CoA + NAD(+)  (intracellular)
   Genes: YPDSF_2013 or YPDSF_3386
   KEGG R04745

10. (S)-Hydroxyoctanoyl-CoA hydro-lyase, EC 4.2.1.17, 4.2.1.74
   H2O + trans-oct-2-enoyl-CoA ⇌ (S)-3-hydroxyoctanoyl-CoA  (intracellular)
   Genes: YPDSF_2013 or YPDSF_3386
   KEGG R04746

11. (S)-hydroxydecanoyl-CoA:NAD+ oxidoreductase, EC 1.1.1.211, 1.1.1.35
   H(+) + NADH(2-) + 3-oxodecanoyl-CoA ⇌ (S)-3-hydroxydecanoyl-CoA + NAD(+)  (intracellular)
   Genes: YPDSF_2013 or YPDSF_3386
   KEGG R04743

12. (S)-Hydroxydecanoyl-CoA hydro-lyase, EC 4.2.1.17, 4.2.1.74
   H2O + trans-dec-2-enoyl-CoA ⇌ (S)-3-hydroxydecanoyl-CoA  (intracellular)
   Genes: YPDSF_2013 or YPDSF_3386
   KEGG R04744

13. (S)-3-hydroxydodecanoyl-CoA:NAD+ oxidoreductase, EC 1.1.1.211, 1.1.1.35
   H(+) + NADH(2-) + 3-oxolauroyl-CoA ⇌ (S)-3-hydroxylauroyl-CoA + NAD(+)  (intracellular)
   Genes: YPDSF_2013 or YPDSF_3386
   KEGG R04741

14. (S)-3-Hydroxydodecanoyl-CoA hydro-lyase, EC 4.2.1.17, 4.2.1.74
   H2O + trans-dodec-2-enoyl-CoA(4-) ⇌ (S)-3-hydroxylauroyl-CoA  (intracellular)
   Genes: YPDSF_2013 or YPDSF_3386
   KEGG R04170

15. primary_alcohol:NAD+ oxidoreductase, EC 1.1.1.1, 1.1.1.71
   H(+) + NADH(2-) + aldehyde ⇌ NAD(+) + a primary alcohol  (intracellular)
   Genes: YPDSF_0956 or YPDSF_1475
   KEGG R00623, R07326

16. (S)-3-Hydroxytetradecanoyl-CoA:NAD+ oxidoreductase, EC 1.1.1.211, 1.1.1.35
   H(+) + NADH(2-) + 3-oxotetradecanoyl-CoA ⇌ (S)-3-hydroxytetradecanoyl-CoA + NAD(+)  (intracellular)
   Genes: YPDSF_2013 or YPDSF_3386
   KEGG R04739

17. (S)-3-Hydroxytetradecanoyl-CoA hydro-lyase, EC 4.2.1.17, 4.2.1.74
   H2O + trans-tetradec-2-enoyl-CoA ⇌ (S)-3-hydroxytetradecanoyl-CoA  (intracellular)
   Genes: YPDSF_2013 or YPDSF_3386
   KEGG R04740

18. Decanoyl-CoA:(acceptor) 2,3-oxidoreductase, EC 1.3.3.6, 1.3.8.7, 1.3.8.8, 1.3.99.-, 1.3.99.13, 1.3.99.3
   H(+) + FADH2 + trans-dec-2-enoyl-CoA ⇌ H(+) + decanoyl-CoA + FAD  (intracellular)
   Genes: YPDSF_2872
   KEGG R04754

19. Decanoyl-CoA:acetyl-CoA C-acyltransferase, EC 2.3.1.155, 2.3.1.16, 2.3.1.9
   CoA + 3-oxolauroyl-CoA ⇌ acetyl-CoA(4-) + decanoyl-CoA  (intracellular)
   Genes: YPDSF_2014 or YPDSF_3387
   KEGG R04742

20. butanoyl-CoA:acetyl-CoA C-butanoyltransferase, EC 2.3.1.155, 2.3.1.16, 2.3.1.9
   CoA + 3-oxohexanoyl-CoA ⇌ acetyl-CoA(4-) + butanoyl-CoA  (intracellular)
   Genes: YPDSF_2014 or YPDSF_3387
   KEGG R01177

21. Hexanoyl-CoA:acetyl-CoA C-acyltransferase, EC 2.3.1.155, 2.3.1.16, 2.3.1.9
   CoA + 3-oxooctanoyl-CoA ⇌ acetyl-CoA(4-) + hexanoyl-CoA  (intracellular)
   Genes: YPDSF_2014 or YPDSF_3387
   KEGG R04747

22. Octanoyl-CoA:acetyl-CoA C-acyltransferase, EC 2.3.1.155, 2.3.1.16, 2.3.1.9
   CoA + 3-oxodecanoyl-CoA ⇌ acetyl-CoA(4-) + octanoyl-CoA(4-)  (intracellular)
   Genes: YPDSF_2014 or YPDSF_3387
   KEGG R03778

23. Lauroyl-CoA:acetyl-CoA C-acyltransferase, EC 2.3.1.155, 2.3.1.16, 2.3.1.9
   CoA + 3-oxotetradecanoyl-CoA ⇌ acetyl-CoA(4-) + lauroyl-CoA(4-)  (intracellular)
   Genes: YPDSF_2014 or YPDSF_3387
   KEGG R03858

24. myristoyl-CoA:acetylCoA C-myristoyltransferase, EC 2.3.1.155, 2.3.1.16, 2.3.1.9
   CoA + 3-oxopalmitoyl-CoA(4-) ⇌ acetyl-CoA(4-) + myristoyl-CoA(4-)  (intracellular)
   Genes: YPDSF_2014 or YPDSF_3387
   KEGG R03991

25. Tetradecanoyl-CoA:(acceptor) 2,3-oxidoreductase, EC 1.3.3.6, 1.3.8.7, 1.3.8.8, 1.3.8.9, 1.3.99.-, 1.3.99.13, 1.3.99.3
   H(+) + myristoyl-CoA(4-) + FAD ⇌ H(+) + FADH2 + trans-tetradec-2-enoyl-CoA  (intracellular)
   Genes: YPDSF_2872
   KEGG R03990

26. Lauroyl-CoA:(acceptor) 2,3-oxidoreductase, EC 1.3.3.6, 1.3.8.7, 1.3.8.8, 1.3.99.-, 1.3.99.13, 1.3.99.3
   H(+) + lauroyl-CoA(4-) + FAD ⇌ H(+) + FADH2 + trans-dodec-2-enoyl-CoA(4-)  (intracellular)
   Genes: YPDSF_2872
   KEGG R03857

27. Octanoyl-CoA:oxygen 2-oxidoreductase, EC 1.3.3.6, 1.3.8.7, 1.3.8.8, 1.3.99.-, 1.3.99.13, 1.3.99.3
   H(+) + octanoyl-CoA(4-) + FAD ⇌ H(+) + FADH2 + trans-oct-2-enoyl-CoA  (intracellular)
   Genes: YPDSF_2872
   KEGG R03777

28. Hexanoyl-CoA:(acceptor) 2,3-oxidoreductase, EC 1.3.3.6, 1.3.8.1, 1.3.8.7, 1.3.8.8, 1.3.99.-, 1.3.99.13, 1.3.99.2, 1.3.99.3
   H(+) + FADH2 + trans-hex-2-enoyl-CoA ⇌ H(+) + hexanoyl-CoA + FAD  (intracellular)
   Genes: YPDSF_2872
   KEGG R04751

29. Butanoyl-CoA:oxygen 2-oxidoreductase, EC 1.3.3.6, 1.3.8.1, 1.3.8.7, 1.3.99.-, 1.3.99.2, 1.3.99.3
   H(+) + crotonoyl-CoA(4-) + FADH2 ⇌ H(+) + butanoyl-CoA + FAD  (intracellular)
   Genes: YPDSF_2872
   KEGG R01175

30. Long-chain-fatty-acid:[acyl-carrier-protein] ligase (AMP-forming), EC 6.2.1.20
   ATP + oleate + holo-[acyl-carrier protein] ⇌ diphosphate(3-) + AMP + acyl-[acyl-carrier protein]  (intracellular)
   Genes: YPDSF_1710
   KEGG R01406

31. Palmitate:CoA ligase (AMP-forming), EC 6.2.1.12, 6.2.1.3
   diphosphate(3-) + AMP + palmitoyl-CoA ⇌ palmitate + CoA + ATP  (intracellular)
   Genes: YPDSF_1047 or YPDSF_3104
   KEGG R01280

32. cis,cis-3,6-Dodecadienoyl-CoA delta3-cis-delta2-trans-isomerase, EC 5.3.3.8
   trans,cis-Lauro-2,6-dienoyl-CoA ⇌ cis,cis-3,6-Dodecadienoyl-CoA  (intracellular)
   Genes: YPDSF_2013 or YPDSF_3386
   KEGG R04756

Genes: YPDSF_2872, YPDSF_2013, YPDSF_3386, YPDSF_1710, YPDSF_2014, YPDSF_3387, YPDSF_0956, YPDSF_1475, YPDSF_1047, YPDSF_3104